One subsystem of Generated by homology with MetaCyc database (JunGeng/Microbiota-D3), a genome-scale metabolic model of Clostridiales bacterium: 4 reactions and 4 genes.

- ATP + dTDP -> ADP + dTTP in the system. dTDP kinase (EC 2.7.4.6), encoded by WP_008726443.1. Rhea 27683; KEGG R02093.
- CDP + Red-Thioredoxin -> dCDP + Ox-Thioredoxin + H2O in the system. CDP reductase (EC 1.17.4.1), encoded by WP_008720282.1. Rhea 28040; KEGG R02024.
- ATP + dCDP -> ADP + dCTP in the system. dCDP kinase (EC 2.7.4.6), encoded by WP_008726443.1. Rhea 27679; KEGG R02326.
- dUMP + (-)CH2H4folate -> DIHYDROFOLATE-GLU-N + dTMP in the system. dTMP synthase;thymidylate synthase;5,10-methylenetetrahydrofolate:dUMP C-methyltransferase (EC 2.1.1.45), encoded by WP_008721872.1 or WP_040381343.1. Rhea 12105; KEGG R02101.

Subsystem: pyrimidine deoxyribonucleotides de novo biosynthesis I